Benzoate degradation in Pseudomonas aeruginosa
Subsystem of Pseudomonas_aeruginosa_BLD14_SEED_model (liaochen1988/Source_code_for_Pseudomonas_Metabolomics_Paper), a genome-scale metabolic model of Pseudomonas aeruginosa. It holds 10 reactions and 14 genes.
The model file names no subsystems; reactions are grouped by the subsystem or pathway that their identifiers have in BiGG, VMH, KEGG or MetaCyc, so a group may be only a fragment of its pathway.

- NADP + (S)-3-Hydroxybutyryl-CoA <-> NADPH + H+ + Acetoacetyl-CoA in the cytosol_0. (S)-3-Hydroxybutanoyl-CoA:NADP+ oxidoreductase (EC 1.1.1.157), encoded by fig|287.6640.peg.4106 or fig|287.6640.peg.4106.
- NADH + O2 + H+ + Benzoate -> NAD + cis-1,2-dihydroxybenzoate in the cytosol_0. benzoate 1,2-dioxygenase (EC 1.14.12.10), encoded by fig|287.6640.peg.3014 or (fig|287.6640.peg.3013 or fig|287.6640.peg.3019).
- NAD + cis-1,2-dihydroxybenzoate -> NADH + CO2 + Catechol in the cytosol_0. 1R 6S 1 6 dihydroxycyclohexa 2 4 diene 1 carboxylate NAD oxidoreductase decarboxylating (EC 1.3.1.25), encoded by fig|287.6640.peg.3016.
- O2 + Catechol -> 2 H+ + cis,cis-Muconate in the cytosol_0. Catechol:oxygen 1,2-oxidoreductase(decyclizing) (EC 1.13.11.1), encoded by fig|287.6640.peg.3025 or fig|287.6640.peg.3025.
- O2 + Protocatechuate -> 2 H+ + 3-Carboxy-cis,cis-muconate in the cytosol_0. Protocatechuate:oxygen 3,4-oxidoreductase (decyclizing) (EC 1.13.11.3), encoded by fig|287.6640.peg.169 or fig|287.6640.peg.168.
- 4-Carboxymuconolactone <-> H+ + 3-Carboxy-cis,cis-muconate in the cytosol_0. 2-Carboxy-2,5-dihydro-5-oxofuran-2-acetate lyase (decyclizing) (EC 5.5.1.2), encoded by fig|287.6640.peg.253.
- H2O + 2-Oxocyclohexane-1-carbonyl-CoA <-> 2 H+ + Pimeloyl-CoA in the cytosol_0. rxn03871 (EC 3.1.2.-), encoded by fig|287.6640.peg.1453.
- H+ + 4-Carboxymuconolactone -> CO2 + 3-oxoadipate-enol-lactone in the cytosol_0. 4-Carboxymuconolactone carboxy-lyase (EC 4.1.1.44), encoded by fig|287.6640.peg.255 or fig|287.6640.peg.5358.
- H2O + 3-oxoadipate-enol-lactone -> H+ + 3-Oxoadipate in the cytosol_0. 4-Carboxymethylbut-3-en-4-olide enol-lactonohydrolase (EC 3.1.1.24), encoded by fig|287.6640.peg.549 or fig|287.6640.peg.254.
- NADPH + O2 + H+ + Benzoate -> NADP + cis-1,2-dihydroxybenzoate in the cytosol_0. rxn03898 (EC 1.14.12.10), encoded by fig|287.6640.peg.3014 or (fig|287.6640.peg.3019 or fig|287.6640.peg.3013).

Genes: fig|287.6640.peg.4106, fig|287.6640.peg.3016, fig|287.6640.peg.3025, fig|287.6640.peg.3014, fig|287.6640.peg.3013, fig|287.6640.peg.3019, fig|287.6640.peg.169, fig|287.6640.peg.168, fig|287.6640.peg.1453, fig|287.6640.peg.255, fig|287.6640.peg.5358, fig|287.6640.peg.253, fig|287.6640.peg.549, fig|287.6640.peg.254